One subsystem of LF_bin_28_pep (JianfengLiu1/Biohydrogen_GEMs_iMeta), a genome-scale metabolic model of an organism or community that the file does not name: 39 reactions and 26 genes.
The model file names no subsystems; reactions are grouped by the subsystem or pathway that their identifiers have in BiGG, VMH, KEGG or MetaCyc, so a group may be only a fragment of its pathway.

1. 4-Hydroxy-L-threonine kinase, EC 2.7.1
   4-Hydroxy-L-threonine + ATP → ADP + H+ + O-Phospho-4-hydroxy-L-threonine  (cytosol)

2. Pyridoxine 5'-phosphate synthase
   1-deoxy-D-xylulose 5-phosphate + NAD+ + O-Phospho-4-hydroxy-L-threonine → CO2 + 2 H2O + H+ + NADH + Pyridoxine 5'-phosphate + Phosphate  (cytosol)
   Genes: LF_bin_28_GM000455 or (LF_bin_28_GM000441 and LF_bin_28_GM000455)

3. Pyridoxine 5'-phosphate oxidase (anaerboic
   NAD+ + Pyridoxine 5'-phosphate → H+ + NADH + Pyridoxal 5'-phosphate  (cytosol)

4. Pyridoxal 5-phosphate synthase, EC 4.3.3.6
   Glyceraldehyde 3-phosphate + L-Glutamine + D-Ribulose 5-phosphate ⇌ L-Glutamate + 3 H2O + H+ + Phosphate + Pyridoxal 5'-phosphate  (cytosol)

5. Dihydrofolate synthase, EC 6.3.2.12, 6.3.2.17
   ATP + Dihydropteroate + L-Glutamate → ADP + 7,8-Dihydrofolate + H+ + Phosphate  (cytosol)
   Genes: LF_bin_28_GM000603

6. Dihydrofolate reductase, EC 1.5.1.3
   7,8-Dihydrofolate + H+ + NADPH ⇌ NADP+ + 5,6,7,8-Tetrahydrofolate  (cytosol)
   Genes: LF_bin_28_GM000839

7. S-adenosylmethione:2-demethylmenaquinone methyltransferase
   2-Demethylmenaquinone 8 + S-Adenosyl-L-methionine → S-Adenosyl-L-homocysteine + H+ + Menaquinone 8  (cytosol)
   Genes: LF_bin_28_GM001086

8. Dihydropteroate synthase, EC 2.5.1.15
   4-Aminobenzoate + 6-hydroxymethyl-dihydropterin pyrophosphate → Dihydropteroate + Diphosphate  (cytosol)
   Genes: LF_bin_28_GM000753

9. 1-hydroxy-2-methyl-2-(E)-butenyl 4-diphosphate reductase (dmpp), EC 1.17.1.2
   1-hydroxy-2-methyl-2-(E)-butenyl 4-diphosphate + H+ + NADH → Dimethylallyl diphosphate + H2O + NAD+  (cytosol)
   Genes: LF_bin_28_GM000705

10. Dimethylallyltranstransferase, EC 2.5.1.1
   Dimethylallyl diphosphate + Isopentenyl diphosphate → Geranyl diphosphate + Diphosphate  (cytosol)
   Genes: LF_bin_28_GM000292

11. Geranyltranstransferase, EC 2.5.1.10
   Geranyl diphosphate + Isopentenyl diphosphate → Farnesyl diphosphate + Diphosphate  (cytosol)
   Genes: LF_bin_28_GM000292

12. Octaprenyl pyrophosphate synthase, EC 2.5.1.90
   Farnesyl diphosphate + 5 Isopentenyl diphosphate → All-trans-Octaprenyl diphosphate + 5 Diphosphate  (cytosol)
   Genes: LF_bin_28_GM000292

13. 1,4-dihydroxy-2-naphthoate octaprenyltransferase, EC 2.5.1.74
   1,4-Dihydroxy-2-naphthoate + H+ + All-trans-Octaprenyl diphosphate → 2-Demethylmenaquinol 8 + CO2 + Diphosphate  (cytosol)
   Genes: LF_bin_28_GM000657

14. S-adenosylmethione:2-demthylmenaquinole methyltransferase (menaquinone 8), EC 2.1.1.163
   2-Demethylmenaquinol 8 + S-Adenosyl-L-methionine → S-Adenosyl-L-homocysteine + H+ + Menaquinol 8  (cytosol)
   Genes: LF_bin_28_GM001086

15. Undecaprenyl diphosphate synthase, EC 2.5.1.31
   Farnesyl diphosphate + 8 Isopentenyl diphosphate + H+ → 8 Diphosphate + Undecaprenyl diphosphate  (cytosol)
   Genes: LF_bin_28_GM000457

16. 1-deoxy-D-xylulose 5-phosphate synthase, EC 2.2.1.7
   Glyceraldehyde 3-phosphate + H+ + Pyruvate → CO2 + 1-deoxy-D-xylulose 5-phosphate  (cytosol)
   Genes: LF_bin_28_GM000133

17. 1-deoxy-D-xylulose reductoisomerase, EC 1.1.1.267
   1-deoxy-D-xylulose 5-phosphate + H+ + NADPH → 2-C-methyl-D-erythritol 4-phosphate + NADP+  (cytosol)
   Genes: LF_bin_28_GM000954

18. 2-C-methyl-D-erythritol 4-phosphate cytidylyltransferase, EC 2.7.7.60
   2-C-methyl-D-erythritol 4-phosphate + CTP + H+ → 4-(cytidine 5'-diphospho)-2-C-methyl-D-erythritol + Diphosphate  (cytosol)
   Genes: LF_bin_28_GM000611

19. 4-(cytidine 5'-diphospho)-2-C-methyl-D-erythritol kinase, EC 2.7.1.148
   4-(cytidine 5'-diphospho)-2-C-methyl-D-erythritol + ATP → 2-phospho-4-(cytidine 5'-diphospho)-2-C-methyl-D-erythritol + ADP + H+  (cytosol)
   Genes: LF_bin_28_GM000994

20. 2-C-methyl-D-erythritol 2,4-cyclodiphosphate synthase, EC 4.6.1.12
   2-phospho-4-(cytidine 5'-diphospho)-2-C-methyl-D-erythritol → 2-C-methyl-D-erythritol 2,4-cyclodiphosphate + CMP  (cytosol)
   Genes: LF_bin_28_GM000568

21. R01195
   Reduced ferredoxin + H+ + NADP+ → Oxidized ferredoxin + NADPH  (cytosol)

22. GDP diphosphokinase, EC 2.7.6.5
   ATP + GDP → AMP + H+ + Guanosine 3',5'-bis(diphosphate)  (cytosol)
   Genes: LF_bin_28_GM000981 or LF_bin_28_GM001223

23. Guanosine-3',5'-bis(diphosphate) 3'-diphosphatase, EC 3.1.7.2
   H2O + Guanosine 3',5'-bis(diphosphate) → GDP + Diphosphate  (cytosol)
   Genes: LF_bin_28_GM000340 or LF_bin_28_GM000981 or LF_bin_28_GM001223

24. GTP cyclohydrolase I, EC 3.5.4.16
   GTP + H2O → 2-Amino-4-hydroxy-6-(erythro-1,2,3-trihydroxypropyl)dihydropteridine triphosphate + Formate + H+  (cytosol)

25. Dihydroneopterin triphosphate pyrophosphatase, EC 3.6.1.67
   2-Amino-4-hydroxy-6-(erythro-1,2,3-trihydroxypropyl)dihydropteridine triphosphate + H2O → Dihydroneopterin monophosphate + H+ + Diphosphate  (cytosol)
   Genes: LF_bin_28_GM000978

26. Dihydroneopterin monophosphate dephosphorylase, EC 3.6.1.-
   Dihydroneopterin monophosphate + H2O → Dihydroneopterin + Phosphate  (cytosol)
   Genes: LF_bin_28_GM000978

27. Dihydroneopterin aldolase reversible, EC 4.1.2.25
   Dihydroneopterin ⇌ 6-hydroxymethyl dihydropterin + Glycolaldehyde  (cytosol)
   Genes: LF_bin_28_GM000725

28. GTP diphosphokinase, EC 2.7.6.5
   ATP + GTP → AMP + Guanosine 3'-diphosphate 5'-triphosphate + H+  (cytosol)
   Genes: LF_bin_28_GM000981 or LF_bin_28_GM001223

29. Guanosine 3'-diphosphate 5'-triphosphate 3'-diphosphatase, EC 3.1.7.2
   Guanosine 3'-diphosphate 5'-triphosphate + H2O → GTP + Diphosphate  (cytosol)
   Genes: LF_bin_28_GM000340 or LF_bin_28_GM001223

30. 1-hydroxy-2-methyl-2-(E)-butenyl 4-diphosphate reductase (ipdp), EC 1.17.1.2
   1-hydroxy-2-methyl-2-(E)-butenyl 4-diphosphate + H+ + NADH → H2O + Isopentenyl diphosphate + NAD+  (cytosol)
   Genes: LF_bin_28_GM000705

31. Lipoyl-adenylate protein ligase
   Lipoyl-AMP → AMP + Lipoate (protein bound)  (cytosol)
   Genes: LF_bin_28_GM000463

32. NAD diphosphatase, EC 3.6.1.22, 3.6.1.9
   H2O + NAD+ → AMP + 2 H+ + NMN  (cytosol)
   Genes: LF_bin_28_GM000979

33. NAD kinase, EC 2.7.1.23
   ATP + NAD+ → ADP + H+ + NADP+  (cytosol)
   Genes: LF_bin_28_GM000456

34. Nicotinamidase, EC 3.5.1.19
   H2O + Nicotinamide → Nicotinate + Ammonium  (cytosol)
   Genes: LF_bin_28_GM000259

35. Naphthoate synthase, EC 4.1.3.36
   O-Succinylbenzoyl-CoA → CoA + 1,4-Dihydroxy-2-naphthoate  (cytosol)

36. Riboflavin kinase, EC 2.7.1.26
   ATP + Riboflavin C17H20N4O6 → ADP + FMN C17H19N4O9P + H+  (cytosol)
   Genes: LF_bin_28_GM000624

37. FMN adenylyltransferase, EC 2.7.7.2
   ATP + FMN C17H19N4O9P + H+ → FAD + Diphosphate  (cytosol)
   Genes: LF_bin_28_GM000624

38. Thiamine kinase, EC 2.7.1.89
   ATP + Thiamin → ADP + H+ + Thiamin monophosphate  (cytosol)

39. Thiamine-phosphate kinase, EC 2.7.4.16
   ATP + Thiamin monophosphate → ADP + Thiamine diphosphate  (cytosol)
   Genes: LF_bin_28_GM000988

Subsystem: Cofactor and Prosthetic Group Biosynthesis